Cofactors RiboflavinMetabolism in an organism that the file does not name
Subsystem of OptFlux repository model iTH366, a genome-scale metabolic model of an organism that the file does not name. It holds 5 reactions and 3 genes.

1. acid_phosphatase (THMDP), EC 3.1.3.2
   2 H2O_H2O + Thiamine diphosphate -> H_H + 2 Phosphate_HO4P + Thiamin_C12H17N4OS  (cytosol)
   Genes: PFI0880c

2. FAD_synthetase (FMNAT), EC 2.7.7.2
   ATP_C10H12N5O13P3 + FMN_C17H19N4O9P + H_H -> FAD + Diphosphate_HO7P2  (cytosol)
   Genes: (MAL13P1_292) or (PF10_0147)

3. acid_phosphatase (THMP), EC 3.1.3.2
   H2O_H2O + Thiamin monophosphate -> Phosphate_HO4P + Thiamin_C12H17N4OS  (cytosol)
   Genes: PFI0880c

4. acid_phosphatase (ACP1), EC 3.1.3.2
   FMN_C17H19N4O9P + H2O_H2O -> Phosphate_HO4P + Riboflavin_C17H20N4O6  (cytosol)
   Genes: PFI0880c

5. riboflavin_kinase (RBFK), EC 2.7.1.26
   ATP_C10H12N5O13P3 + Riboflavin_C17H20N4O6 -> ADP_C10H12N5O10P2 + FMN_C17H19N4O9P + H_H  (cytosol)
   Genes: MAL13P1_292